A KEGG organism pathway
Organism: Methanosarcina sp. WWM596 (Prokaryotes > Archaea > Methanobacteriota > Methanosarcina)
The steps and any description are KEGG's general ones. This genome's genes are matched to them by orthology.

[Reaction sequence 1 (genes listed for only part of it)]
1) L-Aspartate => 4-Phospho-L-aspartate. ATP + L-Aspartate <=> ADP + 4-Phospho-L-aspartate (R00480, EC 2.7.2.4). Catalysed by aspartate kinase: MSWHS_3299.
2) 4-Phospho-L-aspartate => L-Aspartate 4-semialdehyde. L-Aspartate 4-semialdehyde + Orthophosphate + NADP+ <=> 4-Phospho-L-aspartate + NADPH + H+ (R02291, EC 1.2.1.11). Catalysed by aspartate-semialdehyde dehydrogenase: MSWHS_0292.
3) L-Aspartate 4-semialdehyde <=> L-Homoserine. L-Homoserine + NAD+ <=> L-Aspartate 4-semialdehyde + NADH + H+ (R01773, EC 1.1.1.3). Catalysed by homoserine dehydrogenase: MSWHS_1884. Alternatively: L-Homoserine + NADP+ <=> L-Aspartate 4-semialdehyde + NADPH + H+ (R01775, EC 1.1.1.3). Catalysed by homoserine dehydrogenase: MSWHS_1884.
4) L-Homoserine <=> O-Succinyl-L-homoserine. Succinyl-CoA + L-Homoserine <=> CoA + O-Succinyl-L-homoserine (R01777, EC 2.3.1.46). Catalysed by homoserine O-acetyltransferase/O-succinyltransferase: MSWHS_1545.
5) O-Succinyl-L-homoserine => L-Cystathionine. Reaction R03260. No gene is listed for this step.
6) From the product of step 3: L-Homoserine => O-Phospho-L-homoserine. Reaction R01771. No gene is listed for this step.
7) O-Phospho-L-homoserine => L-Cystathionine. Reaction R13363. No gene is listed for this step.
8) L-Cystathionine => L-Homocysteine. Reaction R01286. No gene is listed for this step.
9) L-Homocysteine => L-Methionine. 5-Methyltetrahydropteroyltri-L-glutamate + L-Homocysteine <=> Tetrahydropteroyltri-L-glutamate + L-Methionine (R04405, EC 2.1.1.14). Catalysed by 5-methyltetrahydropteroyltriglutamate--homocysteine methyltransferase: MSWHS_1179, MSWHS_3370, MSWHS_3371.

[Further reactions]
  L-Methionine => S-Adenosyl-L-methionine. Orthophosphate + Diphosphate + S-Adenosyl-L-methionine <=> ATP + L-Methionine + H2O (R00177, EC 2.5.1.6). Catalysed by S-adenosylmethionine synthetase: MSWHS_0151, MSWHS_2691.
  S-Methyl-5-thio-D-ribose 1-phosphate <=> S-Methyl-5-thio-D-ribulose 1-phosphate (R04420, EC 5.3.1.23). Catalysed by methylthioribose-1-phosphate isomerase: MSWHS_3353.
  L-Methionine => Methanethiol. L-Methionine + H2O <=> Methanethiol + Ammonia + 2-Oxobutanoate (R00654, EC 4.4.1.11). Catalysed by methionine-gamma-lyase: MSWHS_1173.
  Methanethiol => L-Methionine. O-Acetyl-L-homoserine + Methanethiol <=> L-Methionine + Acetate (R00651, EC 2.5.1.49). Catalysed by O-acetylhomoserine (thiol)-lyase: MSWHS_1544.
  5'-Methylthioadenosine => 5'-S-Methyl-5'-thioinosine. 5'-Methylthioadenosine + H2O <=> 5'-S-Methyl-5'-thioinosine + Ammonia (R09660, EC 3.5.4.31). Catalysed by 5-methylthioadenosine/S-adenosylhomocysteine deaminase: MSWHS_2836.
  5'-S-Methyl-5'-thioinosine => S-Methyl-5-thio-D-ribose 1-phosphate. 5'-S-Methyl-5'-thioinosine + Orthophosphate <=> Hypoxanthine + S-Methyl-5-thio-D-ribose 1-phosphate (R09668, EC 2.4.2.44). Catalysed by 5'-methylthioinosine phosphorylase: MSWHS_1055.
  L-Aspartate 4-semialdehyde => L-Homocysteine. Hydrogen sulfide + L-Aspartate 4-semialdehyde + 2 Reduced ferredoxin + 2 H+ <=> L-Homocysteine + H2O + 2 Oxidized ferredoxin (R12505, EC 2.8.1.16). Catalysed by L-aspartate semialdehyde sulfurtransferase: MSWHS_1256; L-aspartate semialdehyde sulfurtransferase ferredoxin: MSWHS_1257.
  L-Homocysteine => S-Inosyl-L-homocysteine. S-Inosyl-L-homocysteine + H2O <=> Inosine + L-Homocysteine (R12588, EC 3.13.1.9). Catalysed by S-inosyl-L-homocysteine hydrolase: MSWHS_2837.
  S-Inosyl-L-homocysteine => S-Adenosyl-L-homocysteine. S-Adenosyl-L-homocysteine + H2O <=> S-Inosyl-L-homocysteine + Ammonia (R00193, EC 3.5.4.28). Catalysed by 5-methylthioadenosine/S-adenosylhomocysteine deaminase: MSWHS_2836.
  L-Homoserine => O-Acetyl-L-homoserine. Acetyl-CoA + L-Homoserine <=> CoA + O-Acetyl-L-homoserine (R01776, EC 2.3.1.31). Catalysed by homoserine O-acetyltransferase/O-succinyltransferase: MSWHS_1545.
  O-Acetyl-L-homoserine => L-Homocysteine. O-Acetyl-L-homoserine + Hydrogen sulfide <=> L-Homocysteine + Acetate (R01287, EC 2.5.1.49). Catalysed by O-acetylhomoserine (thiol)-lyase: MSWHS_1544.
  O-Acetyl-L-homoserine => L-Homocysteine. O-Acetyl-L-homoserine + Thiosulfate + Thioredoxin + H+ <=> L-Homocysteine + Sulfite + Thioredoxin disulfide + Acetate (R02026). Catalysed by O-acetylhomoserine (thiol)-lyase: MSWHS_1544.
  2-Oxobutanoate <=> (S)-2-Aminobutanoate. (S)-2-Aminobutanoate + 2-Oxoglutarate <=> 2-Oxobutanoate + L-Glutamate (R10991, EC 2.6.1.42). Catalysed by branched-chain amino acid aminotransferase: MSWHS_2050.
  3-Sulfino-L-alanine => 3-Sulfinylpyruvate. 3-Sulfino-L-alanine + 2-Oxoglutarate <=> 3-Sulfinylpyruvate + L-Glutamate (R02619, EC 2.6.1.1). Catalysed by aspartate aminotransferase: MSWHS_1254, MSWHS_2938.
  L-Cysteine <=> Mercaptopyruvate. L-Cysteine + 2-Oxoglutarate <=> Mercaptopyruvate + Glutamate (R00896, EC 2.6.1.1). Catalysed by aspartate aminotransferase: MSWHS_1254, MSWHS_2938.
  L-Cysteate <=> 3-Sulfopyruvate. L-Cysteate + 2-Oxoglutarate <=> 3-Sulfopyruvate + L-Glutamate (R02433, EC 2.6.1.1). Catalysed by aspartate aminotransferase: MSWHS_1254, MSWHS_2938.
  O-Phospho-L-serine <=> 3-Phosphonooxypyruvate. O-Phospho-L-serine + 2-Oxoglutarate <=> 3-Phosphonooxypyruvate + L-Glutamate (R04173, EC 2.6.1.52). Catalysed by phosphoserine aminotransferase: MSWHS_1722.
  3-Phosphonooxypyruvate <=> 3-Phospho-D-glycerate. 3-Phospho-D-glycerate + NAD+ <=> 3-Phosphonooxypyruvate + NADH + H+ (R01513, EC 1.1.1.95). Catalysed by D-3-phosphoglycerate dehydrogenase / 2-oxoglutarate reductase: MSWHS_2312.
  (2R)-3-Sulfolactate <=> 3-Sulfopyruvate. (2R)-3-Sulfolactate + NAD+ <=> 3-Sulfopyruvate + NADH + H+ (R07136, EC 1.1.1.37). Catalysed by malate dehydrogenase: MSWHS_2448.

Name of this pathway: Cysteine and methionine metabolism - Methanosarcina sp. WWM596
KEGG pathway meq00270
Class: Metabolism > Amino acid metabolism
